Path2Models BMID000000141542: Propanoate metabolism
Organism: Brucella suis (strain ATCC 23445 / NCTC 10510)
22 reactions and 29 genes.
The model assigns no subsystems; reactions are grouped by the KEGG pathway of their KEGG reaction, so a group may be only a fragment of its pathway. Arrows are two-way because the pipeline did not curate directions.

- CoA + acetoacetyl-CoA(4-) <-> 2 acetyl-CoA(4-) in the intracellular. Acetyl-CoA:acetyl-CoA C-acetyltransferase (EC 2.3.1.16, 2.3.1.9), encoded by BSUIS_B0449 or BSUIS_B0786 or BSUIS_B1248.
- CoA + 3-oxopropanoate + NAD(+) <-> NADH(2-) + CO(2) + acetyl-CoA(4-) in the intracellular. 3-Oxopropanoate:NAD+ oxidoreductase (decarboxylating, CoA-acetylating) (EC 1.2.1.-, 1.2.1.18, 1.2.1.27), encoded by BSUIS_B1309 or MetaCyc_GJIC_3312_MONOMER.
- CO(2) + acetyl-CoA(4-) + NADPH <-> CoA + 3-oxopropanoate + NADP(+) in the intracellular. 3-Oxopropanoate:NADP+ oxidoreductase (decarboxylating, CoA-acetylating) (EC 1.2.1.-, 1.2.1.18), encoded by BSUIS_B1309.
- 3-oxopropanoate + L-alanine zwitterion <-> beta-alanine zwitterion + pyruvate in the intracellular. L-Alanine:3-oxopropanoate aminotransferase (EC 2.6.1.18), encoded by BSUIS_B0918 or MetaCyc_GJIC_2921_MONOMER.
- 3-oxopropanoate + L-glutamate <-> beta-alanine zwitterion + 2-oxoglutarate in the intracellular. beta-alanine:2-oxoglutarate aminotransferase (EC 2.6.1.19, 2.6.1.55), encoded by BSUIS_B0918.
- H(+) + malonyl-CoA(5-) + NADPH <-> CoA + 3-oxopropanoate + NADP(+) in the intracellular. 3-oxopropanoate:NADP+ oxidoreductase (CoA-malonylating) (EC 1.2.1.-, 1.2.1.18, 1.2.1.75), encoded by BSUIS_B1309.
- H(+) + NADH(2-) + 3-oxopropanoate <-> NAD(+) + 3-hydroxypropanoate in the intracellular. 3-hydroxypropanoate:NAD+ oxidoreductase (EC 1.1.1.59), encoded by MetaCyc_GJIC_2953_MONOMER.
- H(+) + CoA + 3-hydroxypropanoate <-> 3-hydroxypropanoyl-CoA(4-) + H2O in the intracellular. R03158 (EC 3.1.2.4), encoded by MetaCyc_GJIC_785_MONOMER.
- H2O + acryloyl-CoA(4-) <-> 3-hydroxypropanoyl-CoA(4-) in the intracellular. 3-Hydroxypropionyl-CoA hydro-lyase (EC 4.2.1.116, 4.2.1.17), encoded by BSUIS_A2022 or BSUIS_B0785 or MetaCyc_GJIC_2013_MONOMER.
- CoA + NAD(+) + (S)-methylmalonate semialdehyde <-> NADH(2-) + CO(2) + propionyl-CoA(4-) in the intracellular. (S)-Methylmalonate semialdehyde:NAD+ oxidoreductase (CoA-propanoylating) (EC 1.2.1.27), encoded by BSUIS_B1309.
- H(+) + NADH(2-) + (R)-methylmalonyl-CoA(5-) <-> CoA + NAD(+) + (S)-methylmalonate semialdehyde in the intracellular. 3-Oxopropanoate:NAD+ oxidoreductase (decarboxylating, CoA-acetylating) (EC 1.2.1.18), encoded by BSUIS_B1309.
- H(+) + NADH(2-) + propanal <-> propan-1-ol + NAD(+) in the intracellular. Propane-1,3-diol:NAD+ 1-oxidoreductase (EC 1.1.1.1, 1.1.1.202), encoded by MetaCyc_GJIC_203_MONOMER.
- H(+) + (S)-methylmalonyl-CoA(5-) + ADP + phosphate <-> ATP + bicarbonate + propionyl-CoA(4-) in the intracellular. Propanoyl-CoA:carbon-dioxide ligase (ADP-forming) (EC 6.4.1.3), encoded by BSUIS_A1236 or BSUIS_A1237.
- H(+) + malonyl-CoA(5-) + ADP + phosphate <-> acetyl-CoA(4-) + ATP + bicarbonate in the intracellular. Acetyl-CoA:carbon-dioxide ligase (ADP-forming) (EC 6.4.1.2), encoded by BSUIS_A0945 or BSUIS_A0946 or BSUIS_A1873 or BSUIS_A1947.
- H(+) + AMP + propionyl-CoA(4-) <-> CoA + propanoyl-AMP(1-) in the intracellular. Propionyladenylate:CoA propionyltransferase (EC 6.2.1.1, 6.2.1.17), encoded by BSUIS_B1206 or BSUIS_B0451 or BSUIS_B1289.
- H(+) + ATP + propionate <-> diphosphate(3-) + propanoyl-AMP(1-) in the intracellular. ATP:propanoate adenylyltransferase (EC 2.8.3.1, 6.2.1.1, 6.2.1.17), encoded by BSUIS_B1206 or BSUIS_B0451 or BSUIS_B1289.
- methylglyoxal + phosphate <-> glycerone phosphate in the intracellular. glycerone-phosphate phosphate-lyase (methylglyoxal-forming) (EC 4.2.3.3), encoded by BSUIS_B1043 or MetaCyc_GJIC_3046_MONOMER.
- ATP + propionate <-> propanoyl phosphate + ADP in the intracellular. ATP:propanoate phosphotransferase (EC 2.7.2.1, 2.7.2.15), encoded by BSUIS_B0391.
- ADP + phosphate + succinyl-CoA(5-) <-> CoA + succinate(2-) + ATP in the intracellular. Succinate:CoA ligase (ADP-forming) (EC 6.2.1.4, 6.2.1.5), encoded by BSUIS_A1765 or BSUIS_A1766.
- H(+) + CoA + succinate(2-) + GTP <-> GDP(2-) + phosphate + succinyl-CoA(5-) in the intracellular. Succinate:CoA ligase (GDP-forming) (EC 6.2.1.4), encoded by BSUIS_A1765 or BSUIS_A1766.
- succinyl-CoA(5-) <-> (R)-methylmalonyl-CoA(5-) in the intracellular. (R)-Methylmalonyl-CoA CoA-carbonylmutase (EC 5.4.99.2), encoded by BSUIS_A1238.
- (R)-methylmalonyl-CoA(5-) <-> (S)-methylmalonyl-CoA(5-) in the intracellular. Methylmalonyl-CoA epimerase (EC 5.1.99.1), encoded by BSUIS_A0857.

Genes: BSUIS_A1765, BSUIS_A1766, BSUIS_B0449, BSUIS_B0786, BSUIS_B1248, BSUIS_A1238, BSUIS_A0857, BSUIS_A1236, BSUIS_A1237, BSUIS_B1309, BSUIS_A2022, BSUIS_B0785, MetaCyc_GJIC_2013_MONOMER, MetaCyc_GJIC_3312_MONOMER, BSUIS_B0918, MetaCyc_GJIC_2921_MONOMER, BSUIS_B1043, MetaCyc_GJIC_3046_MONOMER, BSUIS_A0945, BSUIS_A0946, BSUIS_A1873, BSUIS_A1947, BSUIS_B1206, BSUIS_B0451, BSUIS_B1289, BSUIS_B0391, MetaCyc_GJIC_785_MONOMER, MetaCyc_GJIC_2953_MONOMER, MetaCyc_GJIC_203_MONOMER